One subsystem of Gut microbiome atlas model msp_0391, a genome-scale metabolic model of Oscillibacter sp. CAG:155 (metagenomic species pangenome msp_0391): 13 reactions.
The model file names no subsystems; reactions are grouped by the subsystem or pathway that their identifiers have in BiGG, VMH, KEGG or MetaCyc, so a group may be only a fragment of its pathway.

reaction | equation | compartment | EC | gene rule | PMID
5,6,7,8-Tetrahydrofolate:NAD+ oxidoreductase | NADH + H+ + Dihydrofolate → NAD + Tetrahydrofolate | cytosol | 1.5.1.3 | - | -
Formate:tetrahydrofolate ligase (ADP-forming) | ATP + Formate + Tetrahydrofolate → ADP + Phosphate + 10-Formyltetrahydrofolate | cytosol | 3.5.4.9, 6.3.4.3 | - | -
5,10-Methenyltetrahydrofolate 5-hydrolase(decyclizing) | H2O + 5-10-Methenyltetrahydrofolate ⇌ H+ + 10-Formyltetrahydrofolate | cytosol | 3.5.4.9, 6.3.4.3 | - | -
10-Formyltetrahydrofolate:L-methionyl-tRNA N-formyltransferase | 10-Formyltetrahydrofolate + L-Methionyl-tRNA → H+ + Tetrahydrofolate + N-Formylmethionyl-tRNA | cytosol | 2.1.2.9 | - | -
dihydrofolate reductase | 2 NADP + Tetrahydrofolate → 2 NADPH + 2 H+ + Folate | cytosol | 1.5.1.3 | - | -
5,6,7,8-Tetrahydrofolate:NAD+ oxidoreductase | 2 NAD + Tetrahydrofolate ⇌ 2 NADH + 2 H+ + Folate | cytosol | 1.5.1.3 | - | -
5,6,7,8-Tetrahydrofolate:NADP+ oxidoreductase | NADPH + H+ + Dihydrofolate → NADP + Tetrahydrofolate | cytosol | 1.5.1.3 | - | -
5,10-methylenetetrahydrofolate:NADP+ oxidoreductase | NADP + 5-10-Methylenetetrahydrofolate ⇌ NADPH + 5-10-Methenyltetrahydrofolate | cytosol | 1.5.1.5 | - | -
rxn03005 | H2O + 5-10-Methenyltetrahydrofolate + GAR → 2 H+ + Tetrahydrofolate + N-Formyl-GAR | cytosol | 2.1.2.2 | - | -
Dihydrofolate:NAD+ oxidoreductase | NAD + Dihydrofolate → NADH + H+ + Folate | cytosol | 1.5.1.3 | - | -
Dihydrofolate:NADP+ oxidoreductase | NADP + Dihydrofolate → NADPH + H+ + Folate | cytosol | 1.5.1.3 | - | -
5-Formyltetrahydrofolate cyclo-ligase (ADP-forming) | ATP + 5-Formyltetrahydrofolate → ADP + Phosphate + 5-10-Methenyltetrahydrofolate | cytosol | 6.3.3.2 | - | -
5-methyltetrahydrofolate:NAD+ oxidoreductase | NADH + H+ + 5-10-Methylenetetrahydrofolate → NAD + 5-Methyltetrahydrofolate | cytosol | 1.5.1.20 | - | -

Subsystem: One carbon pool by folate